One subsystem of Achromobacter xylosoxidans GCA_036527295.1 (cristalzucsd/Achromobacter_xylosoxidans), a genome-scale metabolic model of Achromobacter xylosoxidans: 8 reactions and 12 genes.
The model file names no subsystems; reactions are grouped by the subsystem or pathway that their identifiers have in BiGG, VMH, KEGG or MetaCyc, so a group may be only a fragment of its pathway.

reaction | equation | compartment | EC | gene rule | PMID
Inorganic triphosphatase | Inorganic triphosphate + H2O → H+ + Phosphate + Diphosphate | cytoplasm | 3.6.1.25 | G_MEE9941508__46__1 [MEE9941508.1] or G_MEE9939610__46__1 [MEE9939610.1] | -
Inorganic diphosphatase | Diphosphate + H2O → H+ + 2 Phosphate | cytoplasm | 3.6.1.1 | G_MEE9938764__46__1 [MEE9938764.1] | -
Isocitrate lyase | Isocitrate → Glyoxylate + Succinate | cytoplasm | 4.1.3.1 | G_MEE9941365__46__1 [MEE9941365.1] | -
Malate synthase | Acetyl-CoA + Glyoxylate + H2O → H+ + L-Malate + Coenzyme A | cytoplasm | 2.3.3.9 | G_MEE9942650__46__1 [MEE9942650.1] | -
Malic enzyme (NAD) | Nicotinamide adenine dinucleotide + L-Malate → Pyruvate + Nicotinamide adenine dinucleotide - reduced + CO2 | cytoplasm | 1.1.1.38, 1.1.1.39 | G_MEE9938536__46__1 [MEE9938536.1] or G_MEE9939882__46__1 [MEE9939882.1] | -
Malic enzyme (NADP) | L-Malate + Nicotinamide adenine dinucleotide phosphate → Nicotinamide adenine dinucleotide phosphate - reduced + Pyruvate + CO2 | cytoplasm | 1.1.1.40 | G_MEE9938546__46__1 [MEE9938546.1] or G_MEE9941642__46__1 [MEE9941642.1] or G_MEE9941787__46__1 [MEE9941787.1] | -
Phosphoenolpyruvate carboxykinase | ATP + Oxaloacetate → Phosphoenolpyruvate + ADP + CO2 | cytoplasm | 4.1.1.49 | G_MEE9939183__46__1 [MEE9939183.1] | -
Phosphoenolpyruvate carboxylase | Phosphoenolpyruvate + H2O + CO2 → H+ + Phosphate + Oxaloacetate | cytoplasm | 4.1.1.31 | G_MEE9942321__46__1 [MEE9942321.1] | -

Genes: G_MEE9939183__46__1, G_MEE9938536__46__1, G_MEE9939882__46__1, G_MEE9942321__46__1, G_MEE9942650__46__1, G_MEE9938546__46__1, G_MEE9941642__46__1, G_MEE9941787__46__1, G_MEE9941508__46__1, G_MEE9939610__46__1, G_MEE9938764__46__1, G_MEE9941365__46__1

Subsystem: Anaplerotic Reactions